im-/export in Arabidopsis thaliana
Subsystem of Arnold2014_M_Cntl (HAHerrmann/FluxSamplingCol0Fum2), a genome-scale metabolic model of Arabidopsis thaliana. It holds 1 reaction.

Boundary reactions, cytosol, both ways: H+, proton.